One subsystem of Generated by homology with MetaCyc database (JunGeng/Microbiota-D3), a genome-scale metabolic model of an organism or community that the file does not name: 5 reactions and 5 genes.

reaction | equation | compartment | EC | gene rule | PMID
5,10-methylenetetrahydrofolate reductase;methylene tetrahydrofolate reductase | (-)CH2H4folate + NADH + H+ => 5-METHYL-THF-GLU-N + NAD+ | system | 1.5.1.20 | YP_007822523.1 | -
cob(I)alamin-dependent methionine synthase | 5-METHYL-THF-GLU-N + L-homocysteine => L-methionine + H4PteGlun | system | 2.1.1.13 | YP_007824325.1 | -
formate--tetrahydrofolate ligase;formate:tetrahydrofolate ligase;formyltetrahydrofolate synthetase;formate:tetrahydropteroylpolyglutamate ligase;formate-tetrahydrofolate ligase | ATP + formate + H4PteGlun <=> ADP + FORMYL-THF-GLU-N + phosphate | system | 6.3.4.3 | YP_007824854.1 | -
methenyl tetrahydrofolate cyclohydrolase;methenyltetrahydrofolate cyclohydrolase;5,10-methenyltetrahydrofolate 5-hydrolase (decyclizing);5,10-methenyl-tetrahydropteroyl-[gamma-Glu] 5-hydrolase (decyclizing) | 5-10-METHENYL-THF-GLU-N + H2O <=> FORMYL-THF-GLU-N + H+ | system | 3.5.4.9 | YP_007823987.1 or YP_007823988.1 | -
NADP-dependent methylene tetrahydrofolate dehydrogenase;NADP+-dependent methylenetetrahydrofolate dehydrogenase;NADP-dependent methylenetetrahydrofolate dehydrogenase;5,10-methylenetetrahydrofolate:NADP+ oxidoreductase | (-)CH2H4folate + NADP+ <=> 5-10-METHENYL-THF-GLU-N + NADPH | system | 1.5.1.5 | YP_007823987.1 | -

Subsystem: folate transformations II